Metabolic pathways - Geomonas paludis (part 4 of 6)
KEGG pathway gpl01100
Organism: Geomonas paludis (Prokaryotes > Bacteria > Thermodesulfobacteriota > Geomonas)
Genes are placed on KEGG's reference pathway by orthology. The organism may not use every step.

Reductive acetyl-CoA pathway (Wood-Ljungdahl pathway) (module M00377, partly present)
Step 7: CO + 5-Methyltetrahydrofolate => Tetrahydrofolate + Acetyl-CoA. Reaction R02289 then R08433 or R10243. No gene is listed for this step.

Trehalose biosynthesis, D-glucose-1P => trehalose (module M00565, partly present)
Step 1: D-Glucose 1-phosphate <=> ADP-glucose. ATP + D-Glucose 1-phosphate <=> Diphosphate + ADP-glucose (R00948, EC 2.7.7.27). Catalysed by glucose-1-phosphate adenylyltransferase: glgC (M1B72_04245).
Step 2: ADP-glucose <=> Amylose. ADP-glucose + Amylose <=> ADP + Amylose (R02421, EC 2.4.1.21). Catalysed by starch synthase: glgA (M1B72_03645), glgA (M1B72_18870).
Step 3: Amylose <=> Starch. Reaction R02110. No gene is listed for this step.
Step 4: Starch <=> Maltodextrin. Starch + n H2O <=> (n+1) Maltodextrin (R11261, EC 3.2.1.68). Catalysed by isoamylase: glgX (M1B72_03785).
Step 5: Maltodextrin <=> 1-alpha-D-[(1->4)-alpha-D-Glucosyl](n-1)-alpha-D-glucopyranoside (R01824, EC 5.4.99.15). Catalysed by (1->4)-alpha-D-glucan 1-alpha-D-glucosylmutase: M1B72_21665.
Step 6: 1-alpha-D-[(1->4)-alpha-D-Glucosyl](n-1)-alpha-D-glucopyranoside <=> alpha,alpha-Trehalose. 1-alpha-D-[(1->4)-alpha-D-Glucosyl](n-1)-alpha-D-glucopyranoside + H2O <=> alpha,alpha-Trehalose + Maltodextrin (R11256, EC 3.2.1.141). Catalysed by maltooligosyltrehalose trehalohydrolase: treZ (M1B72_08310), treZ (M1B72_21675).

ADP-LDmanHep biosynthesis, sedoheptulose-7P => ADP-LDmanHep (module M00064, partly present)
Step 1: Sedoheptulose 7-phosphate <=> D-glycero-beta-D-manno-Heptose 7-phosphate (R05645, EC 5.3.1.28). Catalysed by D-sedoheptulose 7-phosphate isomerase: gmhA (M1B72_12575).
Step 2: D-glycero-beta-D-manno-Heptose 7-phosphate <=> D-glycero-beta-D-manno-Heptose 1,7-bisphosphate. ATP + D-glycero-beta-D-manno-Heptose 7-phosphate <=> ADP + D-glycero-beta-D-manno-Heptose 1,7-bisphosphate (R05646, EC 2.7.1.167). Catalysed by D-beta-D-heptose 7-phosphate kinase / D-beta-D-heptose 1-phosphate adenosyltransferase: hldE (M1B72_03990).
Step 3: D-glycero-beta-D-manno-Heptose 1,7-bisphosphate <=> D-glycero-beta-D-manno-Heptose 1-phosphate. D-glycero-beta-D-manno-Heptose 1,7-bisphosphate + H2O <=> D-glycero-beta-D-manno-Heptose 1-phosphate + Orthophosphate (R05647, EC 3.1.3.82). Catalysed by D-glycero-D-manno-heptose 1,7-bisphosphate phosphatase: gmhB (M1B72_12570).
Step 4: D-glycero-beta-D-manno-Heptose 1-phosphate <=> ADP-D-glycero-beta-D-manno-heptose. ATP + D-glycero-beta-D-manno-Heptose 1-phosphate <=> Diphosphate + ADP-D-glycero-beta-D-manno-heptose (R05644, EC 2.7.7.70). Catalysed by D-beta-D-heptose 7-phosphate kinase / D-beta-D-heptose 1-phosphate adenosyltransferase: hldE.
Step 5: ADP-D-glycero-beta-D-manno-heptose <=> ADP-L-glycero-beta-D-manno-heptose. Reaction R05176. No gene is listed for this step.

Pantothenate biosynthesis, valine/L-aspartate => pantothenate (module M00119, partly present)
Step 1: L-Valine <=> 3-Methyl-2-oxobutanoic acid. Reaction R01214 (M1B72_18845), as in step 5 of module M00019.
Step 2: 3-Methyl-2-oxobutanoic acid <=> 2-Dehydropantoate. 5,10-Methylenetetrahydrofolate + 3-Methyl-2-oxobutanoic acid + H2O <=> Tetrahydrofolate + 2-Dehydropantoate (R01226, EC 2.1.2.11). Catalysed by 3-methyl-2-oxobutanoate hydroxymethyltransferase: panB (M1B72_15255).
Step 3: 2-Dehydropantoate <=> (R)-Pantoate. Reaction R02472. No gene is listed for this step.
Step 4: New starting compound: L-Aspartate <=> beta-Alanine. L-Aspartate <=> beta-Alanine + CO2 (R00489, EC 4.1.1.11). Catalysed by aspartate 1-decarboxylase: M1B72_15245.
Step 5: (R)-Pantoate + beta-Alanine <=> Pantothenate. ATP + (R)-Pantoate + beta-Alanine <=> AMP + Diphosphate + Pantothenate (R02473, EC 6.3.2.1). Catalysed by pantoate--beta-alanine ligase: panC (M1B72_15250).

Lysine degradation, bacteria, L-lysine => succinate (module M00956, partly present)
Step 1: L-Lysine <=> Cadaverine. Reaction R00462. No gene is listed for this step.
Step 2: Cadaverine <=> 5-Aminopentanal. Cadaverine + 2-Oxoglutarate <=> 5-Aminopentanal + L-Glutamate (R12214, EC 2.6.1.82). Catalysed by putrescine aminotransferase: M1B72_11700, M1B72_11735.
Step 3: 5-Aminopentanal <=> 5-Aminopentanoate. Reaction R12215. No gene is listed for this step.
Step 4: 5-Aminopentanoate <=> 5-Oxopentanoate. 5-Aminopentanoate + 2-Oxoglutarate <=> 5-Oxopentanoate + L-Glutamate (R02274, EC 2.6.1.48). Catalysed by 4-aminobutyrate aminotransferase / (S)-3-amino-2-methylpropionate transaminase / 5-aminovalerate transaminase: gabT (M1B72_11715), gabT (M1B72_20290).
Step 5: 5-Oxopentanoate <=> Glutarate. 5-Oxopentanoate + NAD+ + H2O <=> Glutarate + NADH + H+ (R02401, EC 1.2.1.20). Catalysed by succinate-semialdehyde dehydrogenase / glutarate-semialdehyde dehydrogenase: gabD (M1B72_06180).
Step 6: Glutarate + 2-Oxoglutarate <=> (S)-2-Hydroxyglutarate + Succinate. Reaction R12216. No gene is listed for this step.
Step 7: (S)-2-Hydroxyglutarate <=> 2-Oxoglutarate. (S)-2-Hydroxyglutarate + Quinone <=> 2-Oxoglutarate + Hydroquinone (R12217, EC 1.1.5.13). Catalysed by (S)-2-hydroxyglutarate dehydrogenase: lhgO (M1B72_11670).

Adenine ribonucleotide degradation, AMP => Urate (module M00958, partly present)
Step 1: AMP <=> IMP. Reaction R00181. No gene is listed for this step.
Step 2: IMP <=> Inosine. IMP + H2O <=> Inosine + Orthophosphate (R01126, EC 3.1.3.5, 3.1.3.-). Catalysed by 5'/3'-nucleotidase: surE (M1B72_13610); GMP/IMP 5'-nucleotidase: yrfG (M1B72_06205).
Step 3: From the substrate of step 1: AMP <=> Adenosine. AMP + H2O <=> Adenosine + Orthophosphate (R00183, EC 3.1.3.5). Catalysed by 5'/3'-nucleotidase: surE.
Step 4: Adenosine <=> Inosine. Adenosine + H2O <=> Inosine + Ammonia (R01560, EC 3.5.4.4). Catalysed by adenosine deaminase: M1B72_05465; purine-nucleoside/S-methyl-5'-thioadenosine phosphorylase / adenosine deaminase: pgeF (M1B72_03660).
Step 5: Inosine <=> Hypoxanthine. Inosine + Orthophosphate <=> Hypoxanthine + alpha-D-Ribose 1-phosphate (R01863, EC 2.4.2.1). Catalysed by purine-nucleoside/S-methyl-5'-thioadenosine phosphorylase / adenosine deaminase: pgeF; purine/pyrimidine-nucleoside phosphorylase: M1B72_15485.
Step 6: Hypoxanthine <=> Xanthine. Reaction R01768 or R01769. No gene is listed for this step.
Step 7: Xanthine <=> Urate. Reaction R02103 or R02107. No gene is listed for this step.

Phenylalanine biosynthesis, chorismate => phenylpyruvate => phenylalanine (module M00024, partly present)
Step 1: Chorismate <=> Prephenate (R01715, EC 5.4.99.5). Catalysed by chorismate mutase: M1B72_09295; chorismate mutase / prephenate dehydratase: pheA (M1B72_16490).
Step 2: Prephenate <=> Phenylpyruvate. Prephenate <=> Phenylpyruvate + H2O + CO2 (R01373, EC 4.2.1.51). Catalysed by chorismate mutase / prephenate dehydratase: pheA.
Step 3: Phenylpyruvate <=> L-Phenylalanine. L-Phenylalanine + 2-Oxoglutarate <=> Phenylpyruvate + L-Glutamate (R00694, EC 2.6.1.1, 2.6.1.9). Catalysed by histidinol-phosphate aminotransferase: hisC; aspartate aminotransferase: M1B72_16620.

Tyrosine biosynthesis, chorismate => HPP => tyrosine (module M00025, partly present)
Step 1: Chorismate <=> Prephenate. Reaction R01715 (M1B72_09295, pheA), as in step 1 of module M00024.
Step 2: Prephenate <=> 3-(4-Hydroxyphenyl)pyruvate. Prephenate + NAD+ <=> 3-(4-Hydroxyphenyl)pyruvate + CO2 + NADH + H+ (R01728, EC 1.3.1.12). Catalysed by prephenate dehydrogenase: M1B72_16485.
Step 3: 3-(4-Hydroxyphenyl)pyruvate <=> L-Tyrosine. L-Tyrosine + 2-Oxoglutarate <=> 3-(4-Hydroxyphenyl)pyruvate + L-Glutamate (R00734, EC 2.6.1.1, 2.6.1.9). Catalysed by histidinol-phosphate aminotransferase: hisC; aspartate aminotransferase: M1B72_16620.

GABA (gamma-Aminobutyrate) shunt (module M00027, partly present)
Step 1: L-Glutamate <=> 4-Aminobutanoate. Reaction R00261. No gene is listed for this step.
Step 2: 4-Aminobutanoate <=> Succinate semialdehyde. 4-Aminobutanoate + 2-Oxoglutarate <=> Succinate semialdehyde + L-Glutamate (R01648, EC 2.6.1.19). Catalysed by 4-aminobutyrate aminotransferase: M1B72_15755; 4-aminobutyrate aminotransferase / (S)-3-amino-2-methylpropionate transaminase / 5-aminovalerate transaminase: gabT.
Step 3: Succinate semialdehyde <=> Succinate. Succinate semialdehyde + NAD+ + H2O <=> Succinate + NADH + H+ (R00713, EC 1.2.1.16). Catalysed by succinate-semialdehyde dehydrogenase / glutarate-semialdehyde dehydrogenase: gabD. Alternatively: Succinate semialdehyde + NADP+ + H2O <=> Succinate + NADPH + H+ (R00714, EC 1.2.1.16, 1.2.1.79). Catalysed by succinate-semialdehyde dehydrogenase / glutarate-semialdehyde dehydrogenase: gabD.

C10-C20 isoprenoid biosynthesis, bacteria (module M00364, partly present)
Step 1: Dimethylallyl diphosphate + Isopentenyl diphosphate <=> Geranyl diphosphate. Dimethylallyl diphosphate + Isopentenyl diphosphate <=> Diphosphate + Geranyl diphosphate (R01658, EC 2.5.1.1). Catalysed by geranylgeranyl diphosphate synthase, type II: M1B72_05995.
Step 2: Geranyl diphosphate + Isopentenyl diphosphate <=> trans,trans-Farnesyl diphosphate. Geranyl diphosphate + Isopentenyl diphosphate <=> Diphosphate + trans,trans-Farnesyl diphosphate (R02003, EC 2.5.1.10). Catalysed by geranylgeranyl diphosphate synthase, type II: M1B72_05995.
Step 3: trans,trans-Farnesyl diphosphate + Isopentenyl diphosphate <=> Geranylgeranyl diphosphate. trans,trans-Farnesyl diphosphate + Isopentenyl diphosphate <=> Diphosphate + Geranylgeranyl diphosphate (R02061, EC 2.5.1.29). Catalysed by geranylgeranyl diphosphate synthase, type II: M1B72_05995.

Methionine degradation (module M00035, partly present)
Step 1: L-Methionine <=> S-Adenosyl-L-methionine. Orthophosphate + Diphosphate + S-Adenosyl-L-methionine <=> ATP + L-Methionine + H2O (R00177, EC 2.5.1.6). Catalysed by S-adenosylmethionine synthetase: metK (M1B72_06425), M1B72_16605.
Step 2: S-Adenosyl-L-methionine <=> S-Adenosyl-L-homocysteine. S-Adenosyl-L-methionine + DNA cytosine <=> S-Adenosyl-L-homocysteine + 5-Methylcytosine in DNA (R04858, EC 2.1.1.37). Catalysed by DNA (cytosine-5)-methyltransferase 1: dcm (M1B72_17730).
Step 3: S-Adenosyl-L-homocysteine <=> L-Homocysteine. S-Adenosyl-L-homocysteine + H2O <=> Adenosine + L-Homocysteine (R00192, EC 3.13.2.1). Catalysed by adenosylhomocysteinase: ahcY (M1B72_06450).
Step 4: L-Serine + L-Homocysteine <=> L-Cystathionine. Reaction R01290. No gene is listed for this step.

Biotin biosynthesis, pimeloyl-ACP/CoA => biotin (module M00123, partly present)
Step 1: Pimeloyl-[acyl-carrier protein] <=> 8-Amino-7-oxononanoate. Reaction R10124. No gene is listed for this step.
Step 2: New starting compound: Pimeloyl-CoA <=> 8-Amino-7-oxononanoate. Reaction R03210. No gene is listed for this step.
Step 3: 8-Amino-7-oxononanoate <=> 7,8-Diaminononanoate. S-Adenosyl-L-methionine + 8-Amino-7-oxononanoate <=> S-Adenosyl-4-methylthio-2-oxobutanoate + 7,8-Diaminononanoate (R03231, EC 2.6.1.62). Catalysed by adenosylmethionine---8-amino-7-oxononanoate aminotransferase: bioA (M1B72_11530).
Step 4: 7,8-Diaminononanoate <=> Dethiobiotin. ATP + 7,8-Diaminononanoate + CO2 <=> ADP + Orthophosphate + Dethiobiotin (R03182, EC 6.3.3.3). Catalysed by dethiobiotin synthetase: bioD (M1B72_11525).
Step 5: Dethiobiotin <=> Biotin. Dethiobiotin + Sulfur donor + 2 S-Adenosyl-L-methionine + 2 e- + 2 H+ <=> Biotin + 2 L-Methionine + 2 5'-Deoxyadenosine (R01078, EC 2.8.1.6). Catalysed by biotin synthase: bioB (M1B72_11520).

Assimilatory sulfate reduction, sulfate => H2S (module M00176, partly present)
Step 1: Sulfate <=> Adenylyl sulfate. ATP + Sulfate <=> Diphosphate + Adenylyl sulfate (R00529, EC 2.7.7.4). Catalysed by bifunctional enzyme CysN/CysC: M1B72_05135; sulfate adenylyltransferase subunit 1: cysN (M1B72_09885); sulfate adenylyltransferase subunit 2: M1B72_05140, cysD (M1B72_09880).
Step 2: Adenylyl sulfate <=> 3'-Phosphoadenylyl sulfate. ATP + Adenylyl sulfate <=> ADP + 3'-Phosphoadenylyl sulfate (R00509, EC 2.7.1.25). Catalysed by adenylylsulfate kinase: cysC (M1B72_05145); bifunctional enzyme CysN/CysC: M1B72_05135.
Step 3: 3'-Phosphoadenylyl sulfate <=> Sulfite. Thioredoxin + 3'-Phosphoadenylyl sulfate <=> Thioredoxin disulfide + Sulfite + Adenosine 3',5'-bisphosphate (R02021, EC 1.8.4.8). Catalysed by phosphoadenosine phosphosulfate reductase: M1B72_09875.
Step 4: Sulfite <=> Hydrogen sulfide. Reaction R00858 or R00859. No gene is listed for this step.

Isoleucine biosynthesis, pyruvate => 2-oxobutanoate (module M00535, partly present)
Step 1: Pyruvate <=> (R)-2-Methylmalate. Reaction R07399. No gene is listed for this step.
Step 2: (R)-2-Methylmalate <=> 2-Methylmaleate. (R)-2-Methylmalate <=> 2-Methylmaleate + H2O (R03896, EC 4.2.1.35). Catalysed by 3-isopropylmalate/(R)-2-methylmalate dehydratase large subunit: M1B72_13905; 3-isopropylmalate/(R)-2-methylmalate dehydratase small subunit: M1B72_13900.
Step 3: 2-Methylmaleate <=> D-erythro-3-Methylmalate. 2-Methylmaleate + H2O <=> D-erythro-3-Methylmalate (R03898, EC 4.2.1.35). Catalysed by 3-isopropylmalate/(R)-2-methylmalate dehydratase large subunit: M1B72_13905; 3-isopropylmalate/(R)-2-methylmalate dehydratase small subunit: M1B72_13900.
Step 4: D-erythro-3-Methylmalate <=> 2-Oxobutanoate. 2-Oxobutanoate + CO2 + NADH + H+ <=> D-erythro-3-Methylmalate + NAD+ (R00994, EC 1.1.1.85). Catalysed by 3-isopropylmalate dehydrogenase: leuB.

Thiamine salvage pathway, HMP/HET => TMP (module M00899, partly present)
Step 1: 5-(2-Hydroxyethyl)-4-methylthiazole <=> 4-Methyl-5-(2-phosphooxyethyl)thiazole. Reaction R04448. No gene is listed for this step.
Step 2: New starting compound: 4-Amino-5-hydroxymethyl-2-methylpyrimidine <=> 4-Amino-2-methyl-5-(phosphooxymethyl)pyrimidine. ATP + 4-Amino-5-hydroxymethyl-2-methylpyrimidine <=> ADP + 4-Amino-2-methyl-5-(phosphooxymethyl)pyrimidine (R03471, EC 2.7.1.49). Catalysed by hydroxymethylpyrimidine kinase / phosphomethylpyrimidine kinase / thiamine-phosphate diphosphorylase: thiD.
Step 3: 4-Amino-2-methyl-5-(phosphooxymethyl)pyrimidine <=> 4-Amino-5-hydroxymethyl-2-methylpyrimidine diphosphate. Reaction R04509 (thiD), as in step 7 of module M00127.
Step 4: 4-Amino-5-hydroxymethyl-2-methylpyrimidine diphosphate + 4-Methyl-5-(2-phosphooxyethyl)thiazole <=> Thiamin monophosphate. 4-Amino-5-hydroxymethyl-2-methylpyrimidine diphosphate + 4-Methyl-5-(2-phosphooxyethyl)thiazole <=> Diphosphate + Thiamin monophosphate (R03223, EC 2.5.1.3). Catalysed by thiamine-phosphate pyrophosphorylase: thiE; hydroxymethylpyrimidine kinase / phosphomethylpyrimidine kinase / thiamine-phosphate diphosphorylase: thiD.

Propanoyl-CoA metabolism, propanoyl-CoA => succinyl-CoA (module M00741, partly present)
Step 1: Propanoyl-CoA <=> (S)-Methylmalonyl-CoA. Reaction R01859. No gene is listed for this step.
Step 2: (S)-Methylmalonyl-CoA <=> (R)-Methylmalonyl-CoA. (R)-Methylmalonyl-CoA <=> (S)-Methylmalonyl-CoA (R02765, EC 5.1.99.1). Catalysed by methylmalonyl-CoA/ethylmalonyl-CoA epimerase: mce (M1B72_18915).
Step 3: (R)-Methylmalonyl-CoA <=> Succinyl-CoA (R00833, EC 5.4.99.2). Catalysed by methylmalonyl-CoA mutase, N-terminal domain: M1B72_18910; methylmalonyl-CoA mutase, C-terminal domain: M1B72_13635.

Guanine ribonucleotide degradation, GMP => Urate (module M00959, partly present)
Step 1: GMP <=> Guanosine. GMP + H2O <=> Guanosine + Orthophosphate (R01227, EC 3.1.3.5, 3.1.3.-). Catalysed by 5'/3'-nucleotidase: surE; GMP/IMP 5'-nucleotidase: yrfG.
Step 2: Guanosine <=> Guanine. Guanosine + Orthophosphate <=> Guanine + alpha-D-Ribose 1-phosphate (R02147, EC 2.4.2.1). Catalysed by purine-nucleoside/S-methyl-5'-thioadenosine phosphorylase / adenosine deaminase: pgeF; purine/pyrimidine-nucleoside phosphorylase: M1B72_15485.
Step 3: Guanine <=> Xanthine. Reaction R01676. No gene is listed for this step.
Step 4: Xanthine <=> Urate. Reaction R02103 or R02107. No gene is listed for this step.

GDP-DDmanHep biosynthesis, sedoheptulose-7P => GDP-DDmanHep (module M01028, partly present)
Step 1: Sedoheptulose 7-phosphate <=> D-glycero-alpha-D-manno-Heptose 7-phosphate (R09769, EC 5.3.1.28). Catalysed by D-sedoheptulose 7-phosphate isomerase: gmhA.
Step 2: D-glycero-alpha-D-manno-Heptose 7-phosphate <=> D-glycero-alpha-D-manno-Heptose 1,7-bisphosphate. Reaction R09770. No gene is listed for this step.
Step 3: D-glycero-alpha-D-manno-Heptose 1,7-bisphosphate <=> D-glycero-alpha-D-manno-Heptose 1-phosphate. D-glycero-alpha-D-manno-Heptose 1,7-bisphosphate + H2O <=> D-glycero-alpha-D-manno-Heptose 1-phosphate + Orthophosphate (R09771, EC 3.1.3.83). Catalysed by D-glycero-D-manno-heptose 1,7-bisphosphate phosphatase: gmhB.
Step 4: D-glycero-alpha-D-manno-Heptose 1-phosphate <=> GDP-D-glycero-alpha-D-manno-heptose. Reaction R09772. No gene is listed for this step.

CMP-Leg5Ac7Ac biosynthesis, UDP-BacNAc4NAc => CMP-Leg5Ac7Ac (module M01011, partly present)
Step 1: UDP-N,N'-diacetylbacillosamine <=> 2,4-Diacetamido-2,4,6-trideoxy-D-mannopyranose. UDP-N,N'-diacetylbacillosamine + H2O <=> UDP + 2,4-Diacetamido-2,4,6-trideoxy-D-mannopyranose (R10187, EC 3.2.1.184). Catalysed by GDP/UDP-N,N'-diacetylbacillosamine 2-epimerase (hydrolysing): neuC (M1B72_03360).
Step 2: 2,4-Diacetamido-2,4,6-trideoxy-D-mannopyranose <=> N,N'-Diacetyllegionaminate. Reaction R10304. No gene is listed for this step.
Step 3: N,N'-Diacetyllegionaminate <=> CMP-N,N'-diacetyllegionaminate. CTP + N,N'-Diacetyllegionaminate <=> CMP-N,N'-diacetyllegionaminate + Diphosphate (R10182, EC 2.7.7.82). Catalysed by CMP-N,N'-diacetyllegionaminic acid synthase: M1B72_02000, M1B72_03385.

Further reactions
  (S)-3-Hydroxyhexadecanoyl-CoA <=> 3-Oxopalmitoyl-CoA. (S)-3-Hydroxyhexadecanoyl-CoA + NAD+ <=> 3-Oxopalmitoyl-CoA + NADH + H+ (R04737, EC 1.1.1.35). Catalysed by 3-hydroxyacyl-CoA dehydrogenase: M1B72_11140.
  3-Oxopalmitoyl-CoA <=> Tetradecanoyl-CoA + Acetyl-CoA. Tetradecanoyl-CoA + Acetyl-CoA <=> CoA + 3-Oxopalmitoyl-CoA (R03991, EC 2.3.1.16). Catalysed by acetyl-CoA acyltransferase: M1B72_11135.
  (S)-3-Hydroxytetradecanoyl-CoA <=> 3-Oxotetradecanoyl-CoA. (S)-3-Hydroxytetradecanoyl-CoA + NAD+ <=> 3-Oxotetradecanoyl-CoA + NADH (R04739, EC 1.1.1.35). Catalysed by 3-hydroxyacyl-CoA dehydrogenase: M1B72_11140.
  3-Oxotetradecanoyl-CoA <=> Lauroyl-CoA + Acetyl-CoA. Lauroyl-CoA + Acetyl-CoA <=> CoA + 3-Oxotetradecanoyl-CoA (R03858, EC 2.3.1.16). Catalysed by acetyl-CoA acyltransferase: M1B72_11135.
  (S)-3-Hydroxydodecanoyl-CoA <=> 3-Oxododecanoyl-CoA. (S)-3-Hydroxydodecanoyl-CoA + NAD+ <=> 3-Oxododecanoyl-CoA + NADH + H+ (R04741, EC 1.1.1.35). Catalysed by 3-hydroxyacyl-CoA dehydrogenase: M1B72_11140.
  3-Oxododecanoyl-CoA <=> Decanoyl-CoA + Acetyl-CoA. Decanoyl-CoA + Acetyl-CoA <=> CoA + 3-Oxododecanoyl-CoA (R04742, EC 2.3.1.16). Catalysed by acetyl-CoA acyltransferase: M1B72_11135.
  (S)-Hydroxydecanoyl-CoA <=> 3-Oxodecanoyl-CoA. (S)-Hydroxydecanoyl-CoA + NAD+ <=> 3-Oxodecanoyl-CoA + NADH + H+ (R04743, EC 1.1.1.35). Catalysed by 3-hydroxyacyl-CoA dehydrogenase: M1B72_11140.
  3-Oxodecanoyl-CoA <=> Octanoyl-CoA + Acetyl-CoA. Octanoyl-CoA + Acetyl-CoA <=> CoA + 3-Oxodecanoyl-CoA (R03778, EC 2.3.1.16). Catalysed by acetyl-CoA acyltransferase: M1B72_11135.
  (S)-3-Hydroxyoctanoyl-CoA <=> 3-Oxooctanoyl-CoA. (S)-3-Hydroxyoctanoyl-CoA + NAD+ <=> 3-Oxooctanoyl-CoA + NADH + H+ (R04745, EC 1.1.1.35). Catalysed by 3-hydroxyacyl-CoA dehydrogenase: M1B72_11140.
  3-Oxooctanoyl-CoA <=> Hexanoyl-CoA + Acetyl-CoA. Hexanoyl-CoA + Acetyl-CoA <=> CoA + 3-Oxooctanoyl-CoA (R04747, EC 2.3.1.16). Catalysed by acetyl-CoA acyltransferase: M1B72_11135.
  Hexanoyl-CoA <=> trans-Hex-2-enoyl-CoA. Hexanoyl-CoA + FAD <=> trans-Hex-2-enoyl-CoA + FADH2 (R04751, EC 1.3.8.1). Catalysed by butyryl-CoA dehydrogenase: M1B72_06810, M1B72_06830.
  (S)-Hydroxyhexanoyl-CoA <=> 3-Oxohexanoyl-CoA. (S)-Hydroxyhexanoyl-CoA + NAD+ <=> 3-Oxohexanoyl-CoA + NADH + H+ (R04748, EC 1.1.1.35). Catalysed by 3-hydroxyacyl-CoA dehydrogenase: M1B72_11140.
  3-Oxohexanoyl-CoA <=> Butanoyl-CoA + Acetyl-CoA. Acetyl-CoA + Butanoyl-CoA <=> CoA + 3-Oxohexanoyl-CoA (R01177, EC 2.3.1.16, 2.3.1.9). Catalysed by acetyl-CoA C-acetyltransferase: M1B72_06795, M1B72_14310; acetyl-CoA acyltransferase: M1B72_11135.
  Butanoyl-CoA <=> Crotonoyl-CoA. Butanoyl-CoA + FAD <=> FADH2 + Crotonoyl-CoA (R01175, EC 1.3.8.1). Catalysed by butyryl-CoA dehydrogenase: M1B72_06810, M1B72_06830.
  Crotonoyl-CoA <=> (S)-3-Hydroxybutanoyl-CoA. (S)-3-Hydroxybutanoyl-CoA <=> Crotonoyl-CoA + H2O (R03026, EC 4.2.1.150). Catalysed by short-chain-enoyl-CoA hydratase: M1B72_05575, M1B72_06805.
  (S)-3-Hydroxybutanoyl-CoA <=> Acetoacetyl-CoA. (S)-3-Hydroxybutanoyl-CoA + NAD+ <=> Acetoacetyl-CoA + NADH + H+ (R01975, EC 1.1.1.35). Catalysed by 3-hydroxyacyl-CoA dehydrogenase: M1B72_11140.
  Acetoacetyl-CoA <=> Acetyl-CoA. 2 Acetyl-CoA <=> CoA + Acetoacetyl-CoA (R00238, EC 2.3.1.16, 2.3.1.9). Catalysed by acetyl-CoA C-acetyltransferase: M1B72_06795, M1B72_14310; acetyl-CoA acyltransferase: M1B72_11135.
  Propenoyl-CoA <=> Propanoyl-CoA. Propanoyl-CoA + NADP+ <=> Propenoyl-CoA + NADPH + H+ (R00919, EC 1.3.1.-). Catalysed by acrylyl-CoA reductase (NADPH): M1B72_02245.
  7,9,12-Octaketide intermediate 3 <=> Octaketide bicyclic intermediate. 7,9,12-Octaketide intermediate 3 <=> Octaketide bicyclic intermediate + H2O (R09305, EC 4.-.-.-). Catalysed by cyclase: M1B72_16035.
  2-Hydroxymuconate <=> gamma-Oxalocrotonate (R03966, EC 5.3.2.6). Catalysed by 4-oxalocrotonate tautomerase: M1B72_11600.
  2-Hydroxy-5-methyl-cis,cis-muconate <=> 2-Oxo-5-methyl-cis-muconate (R05389, EC 5.3.2.6). Catalysed by 4-oxalocrotonate tautomerase: M1B72_11600.
  3-Oxo-OPC8-CoA <=> OPC6-CoA. OPC6-CoA + Acetyl-CoA <=> CoA + 3-Oxo-OPC8-CoA (R07891, EC 2.3.1.16). Catalysed by acetyl-CoA acyltransferase: M1B72_11135.
  3-Oxo-OPC6-CoA <=> OPC4-CoA. OPC4-CoA + Acetyl-CoA <=> CoA + 3-Oxo-OPC6-CoA (R07895, EC 2.3.1.16). Catalysed by acetyl-CoA acyltransferase: M1B72_11135.
  3-Oxo-OPC4-CoA <=> (+)-7-Isojasmonic acid CoA. (+)-7-Isojasmonic acid CoA + Acetyl-CoA <=> CoA + 3-Oxo-OPC4-CoA (R07899, EC 2.3.1.16). Catalysed by acetyl-CoA acyltransferase: M1B72_11135.
  2-Oxoglutarate + Acetyl-CoA <=> (R)-2-Hydroxybutane-1,2,4-tricarboxylate. Acetyl-CoA + H2O + 2-Oxoglutarate <=> (R)-2-Hydroxybutane-1,2,4-tricarboxylate + CoA (R00271, EC 2.3.3.14). Catalysed by homocitrate synthase NifV: nifV (M1B72_11410).
  (2S)-Ethylmalonyl-CoA <=> (2R)-Ethylmalonyl-CoA (R09979, EC 5.1.99.1). Catalysed by methylmalonyl-CoA/ethylmalonyl-CoA epimerase: mce.
  2-Oxoglutarate <=> L-Glutamate. L-Glutamate + NADP+ + H2O <=> 2-Oxoglutarate + Ammonia + NADPH + H+ (R00248, EC 1.4.1.13, 1.4.1.4). Catalysed by glutamate dehydrogenase (NADP+): gdhA (M1B72_21210); glutamate synthase (NADPH) large chain: gltB (M1B72_14475); glutamate synthase (NADPH) small chain: gltA (M1B72_00045), M1B72_14480.
  D-Erythrose 4-phosphate + Glycerone phosphate <=> Sedoheptulose 1,7-bisphosphate. Sedoheptulose 1,7-bisphosphate <=> Glycerone phosphate + D-Erythrose 4-phosphate (R01829, EC 4.1.2.13). Catalysed by fructose-bisphosphate aldolase, class II: M1B72_17340.
  5'-Methylthioadenosine <=> 5-Methylthio-D-ribose. 5'-Methylthioadenosine + H2O <=> Adenine + 5-Methylthio-D-ribose (R01401, EC 3.2.2.9). Catalysed by adenosylhomocysteine nucleosidase: M1B72_04055.
  5'-Methylthioadenosine <=> S-Methyl-5-thio-D-ribose 1-phosphate. 5'-Methylthioadenosine + Orthophosphate <=> Adenine + S-Methyl-5-thio-D-ribose 1-phosphate (R01402, EC 2.4.2.28). Catalysed by 5'-methylthioadenosine phosphorylase: mtnP (M1B72_08180); purine-nucleoside/S-methyl-5'-thioadenosine phosphorylase / adenosine deaminase: pgeF.
  S-Methyl-5-thio-D-ribose 1-phosphate <=> S-Methyl-5-thio-D-ribulose 1-phosphate (R04420, EC 5.3.1.23). Catalysed by methylthioribose-1-phosphate isomerase: mtnA (M1B72_02360).
  trans-Anhydromevalonate 5-phosphate <=> Isopentenyl phosphate. trans-Anhydromevalonate 5-phosphate <=> Isopentenyl phosphate + CO2 (R12895, EC 4.1.1.126). Catalysed by flavin prenyltransferase: M1B72_20785.
  alpha-D-Glucose 6-phosphate <=> beta-D-Glucose 6-phosphate (R02739, EC 5.3.1.9). Catalysed by glucose-6-phosphate isomerase: M1B72_03565.
  2-Phosphoglycolate <=> Glycolate. 2-Phosphoglycolate + H2O <=> Glycolate + Orthophosphate (R01334, EC 3.1.3.18). Catalysed by phosphoglycolate phosphatase: M1B72_17845.
  Glycolate + Oxygen <=> Glyoxylate + Hydrogen peroxide (R00475, EC 1.1.3.15). Catalysed by glycolate dehydrogenase FAD-linked subunit: M1B72_14705, M1B72_18885; glycolate dehydrogenase iron-sulfur subunit: M1B72_14700, M1B72_18890.
  L-Proline <=> L-Prolyl-[pcp]. L-Proline + Peptidyl-carrier protein + ATP <=> L-Prolyl-[pcp] + AMP + Diphosphate (R06746, EC 6.2.1.53). Catalysed by L-proline---[L-prolyl-carrier protein] ligase: M1B72_19020.
  L-Prolyl-[pcp] <=> Pyrrole-2-carbonyl-[pcp]. L-Prolyl-[pcp] + 2 Electron-transferring flavoprotein <=> Pyrrole-2-carbonyl-[pcp] + 2 Reduced electron-transferring flavoprotein (R06747, EC 1.3.8.14). Catalysed by L-prolyl-PCP dehydrogenase: M1B72_19015.
  Uridine <=> alpha-D-Ribose 1-phosphate. Uridine + Orthophosphate <=> Uracil + alpha-D-Ribose 1-phosphate (R01876, EC 2.4.2.2). Catalysed by purine/pyrimidine-nucleoside phosphorylase: M1B72_15485.
  Demethylmenaquinol <=> Menaquinol. Demethylmenaquinol + S-Adenosyl-L-methionine <=> Menaquinol + S-Adenosyl-L-homocysteine (R09736, EC 2.1.1.163). Catalysed by demethylmenaquinone methyltransferase / 2-methoxy-6-polyprenyl-1,4-benzoquinol methylase: ubiE (M1B72_04180).
  4-Hydroxybenzoate + all-trans-Polyprenyl diphosphate <=> 4-Hydroxy-3-polyprenylbenzoate. all-trans-Polyprenyl diphosphate + 4-Hydroxybenzoate <=> 4-Hydroxy-3-polyprenylbenzoate + Diphosphate (R05000, EC 2.5.1.39). Catalysed by 4-hydroxybenzoate polyprenyltransferase: ubiA (M1B72_20790).
  4-Hydroxy-3-polyprenylbenzoate <=> 2-Polyprenylphenol. 2-Polyprenylphenol + CO2 <=> 4-Hydroxy-3-polyprenylbenzoate (R04985, EC 4.1.1.98). Catalysed by 4-hydroxy-3-polyprenylbenzoate decarboxylase: M1B72_13370, M1B72_20795; flavin prenyltransferase: M1B72_20785.
  2-Methoxy-6-all-trans-polyprenyl-1,4-benzoquinol <=> 5-Methoxy-2-methyl-3-(all-trans-polyprenyl)benzene-1,4-diol. S-Adenosyl-L-methionine + 2-Methoxy-6-all-trans-polyprenyl-1,4-benzoquinol <=> S-Adenosyl-L-homocysteine + 5-Methoxy-2-methyl-3-(all-trans-polyprenyl)benzene-1,4-diol (R09737, EC 2.1.1.201). Catalysed by demethylmenaquinone methyltransferase / 2-methoxy-6-polyprenyl-1,4-benzoquinol methylase: ubiE.
  N-Succinyl-2-L-amino-6-oxoheptanedioate <=> N-Succinyl-LL-2,6-diaminoheptanedioate. N-Succinyl-LL-2,6-diaminoheptanedioate + 2-Oxoglutarate <=> N-Succinyl-2-L-amino-6-oxoheptanedioate + L-Glutamate (R04475, EC 2.6.1.17). Catalysed by acetylornithine/N-succinyldiaminopimelate aminotransferase: M1B72_02410.
  Phenylacetic acid <=> Phenylacetyl-CoA. ATP + Phenylacetic acid + CoA <=> AMP + Diphosphate + Phenylacetyl-CoA (R02539, EC 6.2.1.30). Catalysed by phenylacetate-CoA ligase: M1B72_10775, M1B72_10815, M1B72_21835.
  (3S)-3-Hydroxyadipyl-CoA <=> 3-Oxoadipyl-CoA. (3S)-3-Hydroxyadipyl-CoA + NAD+ <=> 3-Oxoadipyl-CoA + NADH + H+ (R06941, EC 1.1.1.157). Catalysed by 3-hydroxybutyryl-CoA dehydrogenase: M1B72_06800.
  3-Oxoadipyl-CoA <=> Succinyl-CoA. Succinyl-CoA + Acetyl-CoA <=> CoA + 3-Oxoadipyl-CoA (R00829, EC 2.3.1.16). Catalysed by acetyl-CoA acyltransferase: M1B72_11135.
  3,4-Dihydroxy-L-phenylalanine <=> 4,5-seco-Dopa. 3,4-Dihydroxy-L-phenylalanine + Oxygen <=> 4,5-seco-Dopa (R08836, EC 1.13.11.-). Catalysed by 4,5-DOPA dioxygenase extradiol: ygiD (M1B72_19090).
  L-Formylkynurenine <=> L-Kynurenine. L-Formylkynurenine + H2O <=> Formate + L-Kynurenine (R01959, EC 3.5.1.9). Catalysed by arylformamidase: M1B72_02775.
  (Z)-But-2-ene-1,2,3-tricarboxylate <=> (2S,3R)-3-Hydroxybutane-1,2,3-tricarboxylate. (2S,3R)-3-Hydroxybutane-1,2,3-tricarboxylate <=> (Z)-But-2-ene-1,2,3-tricarboxylate + H2O (R04425, EC 4.2.1.99). Catalysed by aconitate hydratase 2 / 2-methylisocitrate dehydratase: acnB; aconitate hydratase A / 2-methylisocitrate dehydratase: acnA.
  L-Leucine <=> 4-Methyl-2-oxopentanoate. L-Leucine + 2-Oxoglutarate <=> 4-Methyl-2-oxopentanoate + L-Glutamate (R01090, EC 2.6.1.42). Catalysed by branched-chain amino acid aminotransferase: M1B72_18845.
  Oxaloacetate <=> L-Aspartate. L-Aspartate + 2-Oxoglutarate <=> Oxaloacetate + L-Glutamate (R00355, EC 2.6.1.1). Catalysed by aspartate aminotransferase: M1B72_16620.
  Coenzyme M 7-mercaptoheptanoylthreonine-phosphate heterodisulfide <=> Coenzyme B + Coenzyme M. Coenzyme B + Coenzyme M + 2 Oxidized ferredoxin <=> Coenzyme M 7-mercaptoheptanoylthreonine-phosphate heterodisulfide + 2 Reduced ferredoxin + 2 H+ (R11931, EC 1.8.7.3). Catalysed by heterodisulfide reductase subunit A2: M1B72_00005; heterodisulfide reductase subunit B2: M1B72_22220; heterodisulfide reductase subunit C2: M1B72_22215.
  Coenzyme M 7-mercaptoheptanoylthreonine-phosphate heterodisulfide <=> Coenzyme B + Coenzyme M. Coenzyme B + Coenzyme M + 2 Coenzyme F420 + 2 Reduced ferredoxin + 2 H+ <=> Coenzyme M 7-mercaptoheptanoylthreonine-phosphate heterodisulfide + 2 Reduced coenzyme F420 + 2 Oxidized ferredoxin (R11928, EC 1.8.98.4). Catalysed by heterodisulfide reductase subunit A2: M1B72_00005; heterodisulfide reductase subunit B2: M1B72_22220; heterodisulfide reductase subunit C2: M1B72_22215.
  Coenzyme M 7-mercaptoheptanoylthreonine-phosphate heterodisulfide <=> Coenzyme B + Coenzyme M. Coenzyme B + Coenzyme M + 2 Reduced ferredoxin + 2 H+ <=> Coenzyme M 7-mercaptoheptanoylthreonine-phosphate heterodisulfide + 2 Oxidized ferredoxin + 2 Hydrogen (R11943, EC 1.8.98.5). Catalysed by heterodisulfide reductase subunit A2: M1B72_00005; heterodisulfide reductase subunit B2: M1B72_22220; heterodisulfide reductase subunit C2: M1B72_22215; F420-non-reducing hydrogenase large subunit: M1B72_04115; F420-non-reducing hydrogenase iron-sulfur subunit: M1B72_00015; F420-non-reducing hydrogenase small subunit: M1B72_04120.
  Coenzyme M 7-mercaptoheptanoylthreonine-phosphate heterodisulfide <=> Coenzyme B + Coenzyme M. Coenzyme B + Coenzyme M + 2 Reduced ferredoxin + 2 CO2 + 2 H+ <=> Coenzyme M 7-mercaptoheptanoylthreonine-phosphate heterodisulfide + 2 Oxidized ferredoxin + 2 Formate (R11944, EC 1.8.98.6). Catalysed by formate dehydrogenase (coenzyme F420) beta subunit: M1B72_00020; heterodisulfide reductase subunit A2: M1B72_00005; heterodisulfide reductase subunit B2: M1B72_22220; heterodisulfide reductase subunit C2: M1B72_22215; F420-non-reducing hydrogenase iron-sulfur subunit: M1B72_00015.
  N-Acetyl-L-citrulline <=> L-Citrulline. N-Acetyl-L-citrulline + H2O <=> Acetate + L-Citrulline (R09107, EC 3.5.1.16). Catalysed by acetylornithine deacetylase: M1B72_16065.
  Anthraniloyl-CoA <=> 2-Methylquinolin-4-ol. Anthraniloyl-CoA + 2 Malonyl-CoA <=> 2-Methylquinolin-4-ol + 3 CO2 + 3 CoA (R12049, EC 2.3.1.-). Catalysed by acyl carrier protein: M1B72_03925, M1B72_05080, acpP (M1B72_15640), M1B72_21825, M1B72_21890.
  Indoleglycerol phosphate <=> Indole. Indoleglycerol phosphate <=> Indole + D-Glyceraldehyde 3-phosphate (R02340, EC 4.2.1.20). Catalysed by tryptophan synthase alpha chain: trpA; tryptophan synthase beta chain: trpB; tryptophan synthase beta chain: M1B72_12085.
  Nitrogen <=> Ammonia. 16 ATP + Nitrogen + 8 Reduced ferredoxin + 8 H+ + 16 H2O <=> 16 Orthophosphate + 16 ADP + 8 Oxidized ferredoxin + 2 Ammonia + Hydrogen (R05185, EC 1.18.6.1). Catalysed by nitrogenase molybdenum-iron protein alpha chain: nifD (M1B72_11400); nitrogenase iron protein NifH: M1B72_07025, nifH (M1B72_11405); nitrogenase molybdenum-iron protein beta chain: nifK (M1B72_11395).
  Nitric oxide <=> Nitrous oxide. 2 Nitric oxide + 2 Ferrocytochrome c + 2 H+ <=> Nitrous oxide + 2 Ferricytochrome c + H2O (R00294, EC 1.7.2.5). Catalysed by nitric oxide reductase subunit C: M1B72_05960; nitric oxide reductase subunit B: M1B72_01020, M1B72_05955.
  Acetate <=> Acetyl-CoA. ATP + Acetate + CoA <=> AMP + Diphosphate + Acetyl-CoA (R00235, EC 6.2.1.1). Catalysed by acetyl-CoA synthetase: M1B72_05085.
  D-Glucose 1-phosphate <=> UDP-glucose. UTP + D-Glucose 1-phosphate <=> Diphosphate + UDP-glucose (R00289, EC 2.7.7.9). Catalysed by UTP--glucose-1-phosphate uridylyltransferase: galU (M1B72_07390).
  O-Phospho-4-hydroxy-L-threonine <=> 2-Amino-3-oxo-4-phosphonooxybutyrate. O-Phospho-4-hydroxy-L-threonine + NAD+ <=> 2-Amino-3-oxo-4-phosphonooxybutyrate + NADH + H+ (R05681, EC 1.1.1.262). Catalysed by 4-hydroxythreonine-4-phosphate dehydrogenase: pdxA (M1B72_20965).
  2-Amino-3-oxo-4-phosphonooxybutyrate <=> 3-Amino-2-oxopropyl phosphate. 2-Amino-3-oxo-4-phosphonooxybutyrate <=> 3-Amino-2-oxopropyl phosphate + CO2 (R07406, EC 1.1.1.262). Catalysed by 4-hydroxythreonine-4-phosphate dehydrogenase: pdxA.
  3-Amino-2-oxopropyl phosphate <=> Pyridoxine phosphate. 3-Amino-2-oxopropyl phosphate + 1-Deoxy-D-xylulose 5-phosphate <=> Pyridoxine phosphate + Orthophosphate + 2 H2O (R05838, EC 2.6.99.2). Catalysed by pyridoxine 5-phosphate synthase: M1B72_13265.
  D-Glyceraldehyde 3-phosphate <=> 3-Phospho-D-glycerate. D-Glyceraldehyde 3-phosphate + NADP+ + H2O <=> 3-Phospho-D-glycerate + NADPH + H+ (R01058, EC 1.2.1.9). Catalysed by glyceraldehyde-3-phosphate dehydrogenase (NADP+): M1B72_08425.
  Thiamin monophosphate <=> Thiamine. Thiamin monophosphate + H2O <=> Thiamine + Orthophosphate (R02135, EC 3.1.3.100). Catalysed by ribosome biogenesis GTPase / thiamine phosphate phosphatase: rsgA (M1B72_15850).
  UDP-N-acetyl-alpha-D-glucosamine <=> UDP-2-acetamido-2,6-dideoxy-beta-L-arabino-hexos-4-ulose. UDP-N-acetyl-alpha-D-glucosamine <=> UDP-2-acetamido-2,6-dideoxy-beta-L-arabino-hexos-4-ulose + H2O (R09697, EC 4.2.1.115). Catalysed by UDP-N-acetylglucosamine 4,6-dehydratase: pseB (M1B72_03945).
  L-Histidine <=> Urocanate. L-Histidine <=> Urocanate + Ammonia (R01168, EC 4.3.1.3). Catalysed by histidine ammonia-lyase: M1B72_21840.
  L-Threonine <=> 2-Oxobutanoate. L-Threonine <=> 2-Oxobutanoate + Ammonia (R00996, EC 4.3.1.19). Catalysed by threonine dehydratase: ilvA (M1B72_02160).
  S-Adenosyl-L-homocysteine <=> S-Ribosyl-L-homocysteine. S-Adenosyl-L-homocysteine + H2O <=> S-Ribosyl-L-homocysteine + Adenine (R00194, EC 3.2.2.9). Catalysed by adenosylhomocysteine nucleosidase: M1B72_04055.
  7,8-Dihydroneopterin 3'-triphosphate <=> 6-Pyruvoyltetrahydropterin. 7,8-Dihydroneopterin 3'-triphosphate <=> 6-Pyruvoyltetrahydropterin + Triphosphate (R04286, EC 4.2.3.12). Catalysed by 6-pyruvoyltetrahydropterin/6-carboxytetrahydropterin synthase: queD.
